Carnobacterium_maltaromaticum_A41_bc85_testmultiplegenomes (TheMEMOLab/SalmonMicrobialGenomeAtlas_SMGA): Phenylalanine, tyrosine and tryptophan biosynthesis
Organism: Carnobacterium maltaromaticum
21 reactions and 29 genes.
The model file names no subsystems; reactions are grouped by the subsystem or pathway that their identifiers have in BiGG, VMH, KEGG or MetaCyc, so a group may be only a fragment of its pathway.

1. Phosphoenolpyruvate D erythrose 4 phosphate C 1 carboxyvinyltransferase phosphate hydrolysing 2 carboxy 2 oxoethyl forming (R_rxn01332), EC 2.5.1.54, 4.1.2.15
   H2O + Phosphoenolpyruvate + D-Erythrose 4-phosphate => Phosphate + 2-Dehydro-3-deoxy-D-arabino-heptonate 7-phosphate  (cytosol)
   Genes: Carnobacterium_maltaromaticum_A41_bc85__testmultiplegenomes.RAST.CDS.298 or Carnobacterium_maltaromaticum_A41_bc85__testmultiplegenomes.RAST.CDS.299 or Carnobacterium_maltaromaticum_A41_bc85__testmultiplegenomes.RAST.CDS.297

2. 2 Dehydro 3 deoxy D arabino heptonate 7 phosphate phosphate lyase cyclyzing (R_rxn02212), EC 4.2.3.4
   2-Dehydro-3-deoxy-D-arabino-heptonate 7-phosphate => Phosphate + 3-Dehydroquinate  (cytosol)
   Genes: Carnobacterium_maltaromaticum_A41_bc85__testmultiplegenomes.RAST.CDS.300 or Carnobacterium_maltaromaticum_A41_bc85__testmultiplegenomes.RAST.CDS.301

3. L quinate NAD plus 3 oxidoreductase (R_rxn01363), EC 1.1.1.24, 1.1.1.282
   NAD+ + quint <=> H+ + NADH + 3-Dehydroquinate  (cytosol)
   Genes: Carnobacterium_maltaromaticum_A41_bc85__testmultiplegenomes.RAST.CDS.3302 or Carnobacterium_maltaromaticum_A41_bc85__testmultiplegenomes.RAST.CDS.295 or Carnobacterium_maltaromaticum_A41_bc85__testmultiplegenomes.RAST.CDS.296 or Carnobacterium_maltaromaticum_A41_bc85__testmultiplegenomes.RAST.CDS.3303

4. 3 Dehydroquinate hydro lyase (R_rxn02213), EC 4.2.1.10
   3-Dehydroquinate => H2O + 3-Dehydroshikimate  (cytosol)
   Genes: Carnobacterium_maltaromaticum_A41_bc85__testmultiplegenomes.RAST.CDS.3300

5. Shikimate NADP plus 3 oxidoreductase (R_rxn01740), EC 1.1.1.25, 1.1.1.282
   NADP+ + Shikimate <=> H+ + NADPH + 3-Dehydroshikimate  (cytosol)
   Genes: Carnobacterium_maltaromaticum_A41_bc85__testmultiplegenomes.RAST.CDS.3303 or Carnobacterium_maltaromaticum_A41_bc85__testmultiplegenomes.RAST.CDS.296 or Carnobacterium_maltaromaticum_A41_bc85__testmultiplegenomes.RAST.CDS.295 or Carnobacterium_maltaromaticum_A41_bc85__testmultiplegenomes.RAST.CDS.3302

6. shikimate NAD plus 3 oxidoreductase (R_rxn04662), EC 1.1.1.-, 1.1.1.282
   NAD+ + Shikimate <=> H+ + NADH + 3-Dehydroshikimate  (cytosol)
   Genes: Carnobacterium_maltaromaticum_A41_bc85__testmultiplegenomes.RAST.CDS.3303 or Carnobacterium_maltaromaticum_A41_bc85__testmultiplegenomes.RAST.CDS.296 or Carnobacterium_maltaromaticum_A41_bc85__testmultiplegenomes.RAST.CDS.295 or Carnobacterium_maltaromaticum_A41_bc85__testmultiplegenomes.RAST.CDS.3302

7. L quinate NADP plus 3 oxidoreductase (R_rxn04661), EC 1.1.1.282
   NADP+ + quint <=> H+ + NADPH + 3-Dehydroquinate  (cytosol)
   Genes: Carnobacterium_maltaromaticum_A41_bc85__testmultiplegenomes.RAST.CDS.296 or Carnobacterium_maltaromaticum_A41_bc85__testmultiplegenomes.RAST.CDS.295 or Carnobacterium_maltaromaticum_A41_bc85__testmultiplegenomes.RAST.CDS.3303 or Carnobacterium_maltaromaticum_A41_bc85__testmultiplegenomes.RAST.CDS.3302

8. ATP shikimate 3 phosphotransferase (R_rxn01739), EC 2.7.1.71
   ATP + Shikimate => ADP + H+ + Shikimate 5-phosphate  (cytosol)
   Genes: Carnobacterium_maltaromaticum_A41_bc85__testmultiplegenomes.RAST.CDS.307

9. Phosphoenolpyruvate 3 phosphoshikimate 5 O 1 carboxyvinyl transferase (R_rxn02476), EC 2.5.1.19
   Phosphoenolpyruvate + Shikimate 5-phosphate <=> Phosphate + 5-O-(1-Carboxyvinyl)-3-phosphoshikimate  (cytosol)
   Genes: Carnobacterium_maltaromaticum_A41_bc85__testmultiplegenomes.RAST.CDS.304 or Carnobacterium_maltaromaticum_A41_bc85__testmultiplegenomes.RAST.CDS.305 or Carnobacterium_maltaromaticum_A41_bc85__testmultiplegenomes.RAST.CDS.306

10. 5 O 1 Carboxyvinyl 3 phosphoshikimate phosphate lyase chorismate forming (R_rxn01255), EC 4.2.3.5
   5-O-(1-Carboxyvinyl)-3-phosphoshikimate => Phosphate + Chorismate  (cytosol)
   Genes: Carnobacterium_maltaromaticum_A41_bc85__testmultiplegenomes.RAST.CDS.302

11. chorismate pyruvate lyase amino accepting anthranilate forming (R_rxn00726), EC 4.1.3.27
   Ammonium + Chorismate => H2O + H+ + Pyruvate + Anthranilate  (cytosol)
   Genes: (Carnobacterium_maltaromaticum_A41_bc85__testmultiplegenomes.RAST.CDS.1978 or Carnobacterium_maltaromaticum_A41_bc85__testmultiplegenomes.RAST.CDS.1977) and Carnobacterium_maltaromaticum_A41_bc85__testmultiplegenomes.RAST.CDS.1976

12. N 5 Phospho D ribosylanthranilate pyrophosphate phosphoribosyl transferase (R_rxn00791), EC 2.4.2.18
   5-Phospho-alpha-D-ribose 1-diphosphate + Anthranilate => H+ + Diphosphate + N-(5-Phospho-D-ribosyl)anthranilate  (cytosol)
   Genes: Carnobacterium_maltaromaticum_A41_bc85__testmultiplegenomes.RAST.CDS.1975

13. N 5 Phospho beta D ribosylanthranilate ketol isomerase (R_rxn02508), EC 5.3.1.24
   N-(5-Phospho-D-ribosyl)anthranilate <=> 1-(2-Carboxyphenylamino)-1-deoxy-D-ribulose 5-phosphate  (cytosol)
   Genes: Carnobacterium_maltaromaticum_A41_bc85__testmultiplegenomes.RAST.CDS.1973

14. 1 2 Carboxyphenylamino 1 deoxy D ribulose 5 phosphate carboxy lyasecyclizing (R_rxn02507), EC 4.1.1.48
   H+ + 1-(2-Carboxyphenylamino)-1-deoxy-D-ribulose 5-phosphate => H2O + CO2 + C'-(3-Indolyl)-glycerol 3-phosphate  (cytosol)
   Genes: Carnobacterium_maltaromaticum_A41_bc85__testmultiplegenomes.RAST.CDS.1974

15. 1S 2R 1 C indol 3 ylglycerol 3 phosphate D glyceraldehyde 3 phosphate lyase (R_rxn01682), EC 4.1.2.8, 4.2.1.20
   C'-(3-Indolyl)-glycerol 3-phosphate <=> Indole + Glyceraldehyde 3-phosphate  (cytosol)
   Genes: Carnobacterium_maltaromaticum_A41_bc85__testmultiplegenomes.RAST.CDS.1971 and Carnobacterium_maltaromaticum_A41_bc85__testmultiplegenomes.RAST.CDS.1972

16. L serine hydro lyase adding indole L tryptophan forming (R_rxn00474), EC 4.2.1.122, 4.2.1.20
   L-Serine + Indole => H2O + L-Tryptophan  (cytosol)
   Genes: Carnobacterium_maltaromaticum_A41_bc85__testmultiplegenomes.RAST.CDS.1971 and Carnobacterium_maltaromaticum_A41_bc85__testmultiplegenomes.RAST.CDS.1972

17. Chorismate pyruvate lyase amino accepting (R_rxn00727), EC 4.1.3.27
   L-Glutamine + Chorismate => H+ + Pyruvate + L-Glutamate + Anthranilate  (cytosol)
   Genes: (Carnobacterium_maltaromaticum_A41_bc85__testmultiplegenomes.RAST.CDS.1978 or Carnobacterium_maltaromaticum_A41_bc85__testmultiplegenomes.RAST.CDS.1977) and Carnobacterium_maltaromaticum_A41_bc85__testmultiplegenomes.RAST.CDS.1976

18. Chorismate pyruvatemutase (R_rxn01256), EC 5.4.99.5
   Chorismate => Prephenate  (cytosol)
   Genes: Carnobacterium_maltaromaticum_A41_bc85__testmultiplegenomes.RAST.CDS.328 or (Carnobacterium_maltaromaticum_A41_bc85__testmultiplegenomes.RAST.CDS.309 or Carnobacterium_maltaromaticum_A41_bc85__testmultiplegenomes.RAST.CDS.308)

19. prephenate hydro lyase decarboxylating phenylpyruvate forming (R_rxn01000), EC 4.2.1.51, 4.2.1.91
   H+ + Prephenate => H2O + CO2 + Phenylpyruvate  (cytosol)
   Genes: Carnobacterium_maltaromaticum_A41_bc85__testmultiplegenomes.RAST.CDS.328 or (Carnobacterium_maltaromaticum_A41_bc85__testmultiplegenomes.RAST.CDS.309 or Carnobacterium_maltaromaticum_A41_bc85__testmultiplegenomes.RAST.CDS.308)

20. Prephenate NAD plus oxidoreductasedecarboxylating (R_rxn01268), EC 1.3.1.12
   NAD+ + Prephenate => CO2 + NADH + 3-(4-Hydroxyphenyl)pyruvate  (cytosol)
   Genes: (Carnobacterium_maltaromaticum_A41_bc85__testmultiplegenomes.RAST.CDS.3588 or Carnobacterium_maltaromaticum_A41_bc85__testmultiplegenomes.RAST.CDS.3089 or Carnobacterium_maltaromaticum_A41_bc85__testmultiplegenomes.RAST.CDS.303) or (Carnobacterium_maltaromaticum_A41_bc85__testmultiplegenomes.RAST.CDS.305 or Carnobacterium_maltaromaticum_A41_bc85__testmultiplegenomes.RAST.CDS.306 or Carnobacterium_maltaromaticum_A41_bc85__testmultiplegenomes.RAST.CDS.304)

21. Prephenate NADP plus oxidoreductasedecarboxylating (R_rxn01269), EC 1.3.1.13
   NADP+ + Prephenate => CO2 + NADPH + 3-(4-Hydroxyphenyl)pyruvate  (cytosol)
   Genes: Carnobacterium_maltaromaticum_A41_bc85__testmultiplegenomes.RAST.CDS.3588 or Carnobacterium_maltaromaticum_A41_bc85__testmultiplegenomes.RAST.CDS.3089 or Carnobacterium_maltaromaticum_A41_bc85__testmultiplegenomes.RAST.CDS.303

Genes: Carnobacterium_maltaromaticum_A41_bc85__testmultiplegenomes.RAST.CDS.1971, Carnobacterium_maltaromaticum_A41_bc85__testmultiplegenomes.RAST.CDS.1972, Carnobacterium_maltaromaticum_A41_bc85__testmultiplegenomes.RAST.CDS.1978, Carnobacterium_maltaromaticum_A41_bc85__testmultiplegenomes.RAST.CDS.1977, Carnobacterium_maltaromaticum_A41_bc85__testmultiplegenomes.RAST.CDS.1976, Carnobacterium_maltaromaticum_A41_bc85__testmultiplegenomes.RAST.CDS.1975, Carnobacterium_maltaromaticum_A41_bc85__testmultiplegenomes.RAST.CDS.328, Carnobacterium_maltaromaticum_A41_bc85__testmultiplegenomes.RAST.CDS.309, Carnobacterium_maltaromaticum_A41_bc85__testmultiplegenomes.RAST.CDS.308, Carnobacterium_maltaromaticum_A41_bc85__testmultiplegenomes.RAST.CDS.302, Carnobacterium_maltaromaticum_A41_bc85__testmultiplegenomes.RAST.CDS.3588, Carnobacterium_maltaromaticum_A41_bc85__testmultiplegenomes.RAST.CDS.3089, Carnobacterium_maltaromaticum_A41_bc85__testmultiplegenomes.RAST.CDS.303, Carnobacterium_maltaromaticum_A41_bc85__testmultiplegenomes.RAST.CDS.305, Carnobacterium_maltaromaticum_A41_bc85__testmultiplegenomes.RAST.CDS.306, Carnobacterium_maltaromaticum_A41_bc85__testmultiplegenomes.RAST.CDS.304, Carnobacterium_maltaromaticum_A41_bc85__testmultiplegenomes.RAST.CDS.298, Carnobacterium_maltaromaticum_A41_bc85__testmultiplegenomes.RAST.CDS.299, Carnobacterium_maltaromaticum_A41_bc85__testmultiplegenomes.RAST.CDS.297, Carnobacterium_maltaromaticum_A41_bc85__testmultiplegenomes.RAST.CDS.3302, Carnobacterium_maltaromaticum_A41_bc85__testmultiplegenomes.RAST.CDS.295, Carnobacterium_maltaromaticum_A41_bc85__testmultiplegenomes.RAST.CDS.296, Carnobacterium_maltaromaticum_A41_bc85__testmultiplegenomes.RAST.CDS.3303, Carnobacterium_maltaromaticum_A41_bc85__testmultiplegenomes.RAST.CDS.307, Carnobacterium_maltaromaticum_A41_bc85__testmultiplegenomes.RAST.CDS.300, Carnobacterium_maltaromaticum_A41_bc85__testmultiplegenomes.RAST.CDS.301, Carnobacterium_maltaromaticum_A41_bc85__testmultiplegenomes.RAST.CDS.3300, Carnobacterium_maltaromaticum_A41_bc85__testmultiplegenomes.RAST.CDS.1974, Carnobacterium_maltaromaticum_A41_bc85__testmultiplegenomes.RAST.CDS.1973